Valine, leucine and isoleucine degradation in Streptococcus sp. HSISS2
Subsystem of 1316411.3 (emmamglass/Bacterial_Pathogens_GENRE_Database), a genome-scale metabolic model of Streptococcus sp. HSISS2. It holds 12 reactions and 3 genes.
The model file names no subsystems; reactions are grouped by the subsystem or pathway that their identifiers have in BiGG, VMH, KEGG or MetaCyc, so a group may be only a fragment of its pathway.
Gene identifiers with a prefix, such as stf:Ssal_01567, appear to be sequence matches in KEGG and can belong to other species.

1. Valine Transaminase (rxn38055_c), EC 2.6.1.42, 2.6.1.6
   2-Oxoglutarate + L-Valine <-> L-Glutamate + 3-Methyl-2-oxobutanoate  (cytosol)
   Genes: stf:Ssal_01567

2. Isoleucine Transaminase (rxn38053_c), EC 2.6.1.42
   2-Oxoglutarate + L-Isoleucine <-> 3MOP + L-Glutamate  (cytosol)
   Genes: stf:Ssal_01567

3. BRANCHED-CHAINAMINOTRANSFERLEU-RXN (rxn38054_c), EC 2.6.1.42, 2.6.1.6, 2.6.1.67
   L-Leucine + 2-Oxoglutarate <-> 4MOP + L-Glutamate  (cytosol)
   Genes: stf:Ssal_01567

4. 3-methyl-2-oxobutanoate dehydrogenase, 4-Methyl-2-oxopentanoate transforming (rxn35554_c), EC 1.2.4.4
   TPP + H+ + 4MOP <-> 3-Methyl-1-hydroxybutyl-TPP + CO2  (cytosol)
   Genes: sta:STHERM_c19760

5. rxn07433 (rxn07433_c), EC 1.2.4.4
   Lipoamide + 3-Methyl-1-hydroxybutyl-TPP <-> S-(3-Methylbutanoyl)-dihydrolipoamide-E + TPP + H+  (cytosol)
   Genes: sta:STHERM_c19760

6. rxn07435 (rxn07435_c), EC 1.2.4.4
   2-Methyl-1-hydroxybutyl-TPP + Lipoamide <-> S-(2-Methylbutanoyl)-dihydrolipoamide-E + TPP + H+  (cytosol)
   Genes: sta:STHERM_c19760

7. 3-methyl-2-oxobutanoate dehydrogenase, 3-Methyl-2-oxopentanoate transforming (rxn35553_c), EC 1.2.4.4
   TPP + H+ + 3MOP <-> CO2 + 2-Methyl-1-hydroxybutyl-TPP  (cytosol)
   Genes: sta:STHERM_c19760

8. 3-methyl-2-oxobutanoate dehydrogenase, 2-Methyl-1-hydroxypropyl-ThPP transforming (rxn35551_c), EC 1.2.4.4
   2-Methyl-1-hydroxypropyl-TPP + Lipoamide <-> TPP + S-(2-Methylpropionyl)-dihydrolipoamide  (cytosol)
   Genes: sta:STHERM_c19760

9. 3-methyl-2-oxobutanoate dehydrogenase (rxn35549_c), EC 1.2.4.4
   TPP + H+ + 3-Methyl-2-oxobutanoate <-> CO2 + 2-Methyl-1-hydroxypropyl-TPP  (cytosol)
   Genes: sta:STHERM_c19760

10. (S)-3-Hydroxyisobutyryl-CoA hydro-lyase (rxn02949_c), EC 4.2.1.17
   Methacrylyl-CoA + H2O <-> (S)-3-Hydroxyisobutyryl-CoA  (cytosol)
   Genes: dex:HWD60_13890

11. Enoyl-Coa Hydratase, 3-Hydroxyisovaleryl-Coa Forming (rxn35541_c), EC 4.2.1.17
   Dimethylacryloyl-CoA + H2O <-> 3-Hydroxyisovaleryl-CoA  (cytosol)
   Genes: dex:HWD60_13890

12. Unsaturated Acyl-Coa Hydratase (rxn37861_c), EC 4.2.1.17
   2-methyl-3-hydroxy-butyryl-CoA <-> Tiglyl-CoA + H2O  (cytosol)
   Genes: dex:HWD60_13890

Genes: stf:Ssal_01567, sta:STHERM_c19760, dex:HWD60_13890